Pantothenate and CoA biosynthesis in [Clostridium] sp. 28 12 & CAG:356 (metagenomic species pangenome msp_0757)
Subsystem of Gut microbiome atlas model msp_0757, a genome-scale metabolic model of [Clostridium] sp. 28 12 & CAG:356 (metagenomic species pangenome msp_0757). It holds 7 reactions.
The model file names no subsystems; reactions are grouped by the subsystem or pathway that their identifiers have in BiGG, VMH, KEGG or MetaCyc, so a group may be only a fragment of its pathway.

reaction | equation | compartment | EC | gene rule | PMID
CoA:apo-[acyl-carrier-protein] pantetheinephosphotransferase | CoA + apo-ACP → Adenosine 3-5-bisphosphate + ACP | cytosol | 2.7.8.7 | - | -
ATP:pantothenate 4'-phosphotransferase | ATP + PAN → ADP + 4-phosphopantothenate | cytosol | 2.7.1.33 | - | -
phosphopantothenate-cysteine ligase | CTP + L-Cysteine + 4-phosphopantothenate → PPi + CMP + (R)-4'-Phosphopantothenoyl-L-cysteine | cytosol | 6.3.2.5 | - | -
N-[(R)-4'-Phosphopantothenoyl]-L-cysteine carboxy-lyase | H+ + (R)-4'-Phosphopantothenoyl-L-cysteine → CO2 + Phosphopantetheine | cytosol | 4.1.1.36 | - | -
ATP:pantetheine-4'-phosphate adenylyltransferase | ATP + Phosphopantetheine ⇌ PPi + Dephospho-CoA | cytosol | 2.7.7.3 | - | -
ATP:dephospho-CoA 3'-phosphotransferase | ATP + Dephospho-CoA → ADP + CoA | cytosol | 2.7.1.24 | - | -
(R)-4'-Phosphopantothenate:L-cysteine ligase | ATP + L-Cysteine + 4-phosphopantothenate → PPi + AMP + (R)-4'-Phosphopantothenoyl-L-cysteine | cytosol | 6.3.2.5 | - | -